# Biosynthesis of cofactors - Mycobacterium canettii CIPT 140060008 (part 2 of 2)
KEGG pathway mcq01240
Organism: Mycobacterium canettii CIPT 140060008 (Prokaryotes > Bacteria > Actinomycetota > Mycobacterium)
Projected from a reference pathway through KEGG orthologs, so not all of it need apply to this organism.

[Menaquinone biosynthesis, chorismate (+ polyprenyl-PP) => menaquinol (module M00116, partly present)]
4) (1R,6R)-6-Hydroxy-2-succinylcyclohexa-2,4-diene-1-carboxylate => 2-Succinylbenzoate. 2-Succinylbenzoate + H2O <=> (1R,6R)-6-Hydroxy-2-succinylcyclohexa-2,4-diene-1-carboxylate (R04031, EC 4.2.1.113). Catalysed by o-succinylbenzoate synthase: menC (BN44_10614).
5) 2-Succinylbenzoate => 2-Succinylbenzoyl-CoA. ATP + 2-Succinylbenzoate + CoA <=> AMP + Diphosphate + 2-Succinylbenzoyl-CoA (R04030, EC 6.2.1.26). Catalysed by o-succinylbenzoate---CoA ligase: menE (BN44_10603).
6) 2-Succinylbenzoyl-CoA => 1,4-Dihydroxy-2-naphthoyl-CoA. 2-Succinylbenzoyl-CoA <=> 1,4-Dihydroxy-2-naphthoyl-CoA + H2O (R07263, EC 4.1.3.36). Catalysed by naphthoate synthase: menB (BN44_10609).
7) 1,4-Dihydroxy-2-naphthoyl-CoA => 1,4-Dihydroxy-2-naphthoate. 1,4-Dihydroxy-2-naphthoyl-CoA + H2O <=> 1,4-Dihydroxy-2-naphthoate + CoA (R07262, EC 3.1.2.28). Catalysed by 1,4-dihydroxy-2-naphthoyl-CoA hydrolase: BN44_40108.
8) 1,4-Dihydroxy-2-naphthoate + all-trans-Polyprenyl diphosphate => Demethylmenaquinol. all-trans-Polyprenyl diphosphate + 1,4-Dihydroxy-2-naphthoate <=> Demethylmenaquinol + Diphosphate + CO2 (R10757, EC 2.5.1.74). Catalysed by 1,4-dihydroxy-2-naphthoate polyprenyltransferase: menA (BN44_10594).
9) Demethylmenaquinol => Menaquinol. Demethylmenaquinol + S-Adenosyl-L-methionine <=> Menaquinol + S-Adenosyl-L-homocysteine (R09736, EC 2.1.1.163). Catalysed by demethylmenaquinone methyltransferase / 2-methoxy-6-polyprenyl-1,4-benzoquinol methylase: ubiE (BN44_10619).

[Tetrahydrofolate biosynthesis, mediated by ribA and trpF, GTP => THF (module M00840, partly present)]
1) GTP => 2,5-Diamino-6-(5-phospho-D-ribosylamino)pyrimidin-4(3H)-one. Reaction R00425 (ribA), as in step 1 of module M00125.
2) 2,5-Diamino-6-(5-phospho-D-ribosylamino)pyrimidin-4(3H)-one => Dihydroneopterin phosphate. Reaction R11072. No gene is listed for this step.
3) Dihydroneopterin phosphate => 7,8-Dihydroneopterin. Reaction R04621. No gene is listed for this step.
4) 7,8-Dihydroneopterin => 6-(Hydroxymethyl)-7,8-dihydropterin. 7,8-Dihydroneopterin <=> Glycolaldehyde + 6-(Hydroxymethyl)-7,8-dihydropterin (R03504, EC 4.1.2.25). Catalysed by 7,8-dihydroneopterin aldolase/epimerase/oxygenase: folB (BN44_110103).
5) 6-(Hydroxymethyl)-7,8-dihydropterin => 6-Hydroxymethyl-7,8-dihydropterin diphosphate. ATP + 6-(Hydroxymethyl)-7,8-dihydropterin <=> AMP + 6-Hydroxymethyl-7,8-dihydropterin diphosphate (R03503, EC 2.7.6.3). Catalysed by 2-amino-4-hydroxy-6-hydroxymethyldihydropteridine diphosphokinase: folK (BN44_110102).
6) From the product of step 4: 6-(Hydroxymethyl)-7,8-dihydropterin => Dihydropteroate. 6-(Hydroxymethyl)-7,8-dihydropterin + 4-Aminobenzoate <=> Dihydropteroate + H2O (R03066, EC 2.5.1.15). Catalysed by dihydropteroate synthase: folP (BN44_110104).
7) From the product of step 5: 6-Hydroxymethyl-7,8-dihydropterin diphosphate => Dihydropteroate. 6-Hydroxymethyl-7,8-dihydropterin diphosphate + 4-Aminobenzoate <=> Diphosphate + Dihydropteroate (R03067, EC 2.5.1.15). Catalysed by dihydropteroate synthase: folP.
8) Dihydropteroate => Dihydrofolate. ATP + Dihydropteroate + L-Glutamate <=> ADP + Orthophosphate + Dihydrofolate (R02237, EC 6.3.2.12, 6.3.2.17). Catalysed by dihydrofolate synthase / folylpolyglutamate synthase: folC (BN44_50430).
9) Dihydrofolate <=> Tetrahydrofolate. Tetrahydrofolate + NAD+ <=> Dihydrofolate + NADH + H+ (R00936, EC 1.5.1.3). Catalysed by dihydrofolate reductase: dfrA (BN44_60223). Alternatively: Tetrahydrofolate + NADP+ <=> Dihydrofolate + NADPH + H+ (R00939, EC 1.5.1.3). Catalysed by dihydrofolate reductase: dfrA.

[De novo pyrimidine biosynthesis, glutamine (+ PRPP) => UMP (module M00051, partly present)]
1) L-Glutamine => Carbamoyl phosphate. 2 ATP + L-Glutamine + HCO3- + H2O <=> 2 ADP + Orthophosphate + L-Glutamate + Carbamoyl phosphate (R00575, EC 6.3.5.5). Catalysed by carbamoyl-phosphate synthase large subunit: carB (BN44_11558); carbamoyl-phosphate synthase small subunit: carA (BN44_11557).
2) Carbamoyl phosphate => N-Carbamoyl-L-aspartate. Carbamoyl phosphate + L-Aspartate <=> Orthophosphate + N-Carbamoyl-L-aspartate (R01397, EC 2.1.3.2). Catalysed by aspartate carbamoyltransferase catalytic subunit: pyrB (BN44_11554).
3) N-Carbamoyl-L-aspartate => (S)-Dihydroorotate. (S)-Dihydroorotate + H2O <=> N-Carbamoyl-L-aspartate (R01993, EC 3.5.2.3). Catalysed by dihydroorotase: pyrC (BN44_11555).
4) (S)-Dihydroorotate => Orotate. (S)-Dihydroorotate + Quinone <=> Orotate + Hydroquinone (R01868, EC 1.3.5.2). Catalysed by dihydroorotate dehydrogenase: pyrD (BN44_50069).
5) Orotate + 5-Phospho-alpha-D-ribose 1-diphosphate => Orotidine 5'-phosphate. Orotidine 5'-phosphate + Diphosphate <=> Orotate + 5-Phospho-alpha-D-ribose 1-diphosphate (R01870, EC 2.4.2.10). Catalysed by orotate phosphoribosyltransferase: pyrE (BN44_10424).
6) Orotidine 5'-phosphate => UMP. Orotidine 5'-phosphate <=> UMP + CO2 (R00965, EC 4.1.1.23). Catalysed by orotidine-5'-phosphate decarboxylase: pyrF (BN44_11559).

[Thiamine biosynthesis, prokaryotes, AIR (+ DXP/glycine) => TMP/TPP (module M00895, partly present)]
1) Sulfur-carrier protein => Adenylyl-[sulfur-carrier protein]. Reaction R07459. No gene is listed for this step.
2) Adenylyl-[sulfur-carrier protein] => Thiocarboxy-[sulfur-carrier protein]. Reaction R07461. No gene is listed for this step.
3) New starting compound: Glycine => Iminoglycine. Glycine + Oxygen <=> Iminoglycine + Hydrogen peroxide (R07463, EC 1.4.3.19). Catalysed by glycine oxidase: thiO (BN44_10456).
4) 1-Deoxy-D-xylulose 5-phosphate + Iminoglycine + Thiocarboxy-[sulfur-carrier protein] => 2-[(2R,5Z)-2-Carboxy-4-methylthiazol-5(2H)-ylidene]ethyl phosphate. 1-Deoxy-D-xylulose 5-phosphate + Iminoglycine + Thiocarboxy-[sulfur-carrier protein] <=> 2-[(2R,5Z)-2-Carboxy-4-methylthiazol-5(2H)-ylidene]ethyl phosphate + Sulfur-carrier protein + 2 H2O (R10247, EC 2.8.1.10). Catalysed by thiazole synthase: thiG (BN44_10458).
5) 2-[(2R,5Z)-2-Carboxy-4-methylthiazol-5(2H)-ylidene]ethyl phosphate => 2-(2-Carboxy-4-methylthiazol-5-yl)ethyl phosphate. Reaction R09977. No gene is listed for this step.
6) New starting compound: Aminoimidazole ribotide => 4-Amino-2-methyl-5-(phosphooxymethyl)pyrimidine. Aminoimidazole ribotide + S-Adenosyl-L-methionine <=> 4-Amino-2-methyl-5-(phosphooxymethyl)pyrimidine + 5'-Deoxyadenosine + L-Methionine + Formate + CO (R03472, EC 4.1.99.17). Catalysed by phosphomethylpyrimidine synthase: thiC (BN44_10467).
7) 4-Amino-2-methyl-5-(phosphooxymethyl)pyrimidine => 4-Amino-5-hydroxymethyl-2-methylpyrimidine diphosphate. ATP + 4-Amino-2-methyl-5-(phosphooxymethyl)pyrimidine <=> ADP + 4-Amino-5-hydroxymethyl-2-methylpyrimidine diphosphate (R04509, EC 2.7.4.7). Catalysed by hydroxymethylpyrimidine/phosphomethylpyrimidine kinase: thiD (BN44_10466).
8) 4-Amino-5-hydroxymethyl-2-methylpyrimidine diphosphate + 2-(2-Carboxy-4-methylthiazol-5-yl)ethyl phosphate => Thiamin monophosphate. 4-Amino-5-hydroxymethyl-2-methylpyrimidine diphosphate + 2-(2-Carboxy-4-methylthiazol-5-yl)ethyl phosphate <=> Thiamin monophosphate + Diphosphate + CO2 (R10712, EC 2.5.1.3). Catalysed by thiamine-phosphate pyrophosphorylase: thiE (BN44_10455).
9) Thiamin monophosphate => Thiamin diphosphate. ATP + Thiamin monophosphate <=> ADP + Thiamin diphosphate (R00617, EC 2.7.4.16). Catalysed by thiamine-monophosphate kinase: thiL (BN44_60459).

[Molybdenum cofactor biosynthesis, GTP => molybdenum cofactor (module M00880, partly present)]
1) GTP => (8S)-3',8-Cyclo-7,8-dihydroguanosine 5'-triphosphate. GTP + S-Adenosyl-L-methionine + Reduced acceptor <=> (8S)-3',8-Cyclo-7,8-dihydroguanosine 5'-triphosphate + 5'-Deoxyadenosine + L-Methionine + Acceptor (R09394, EC 4.1.99.22). Catalysed by GTP 3',8-cyclase: moaA (BN44_10951), moaA (BN44_60628), moaA (BN44_70122).
2) (8S)-3',8-Cyclo-7,8-dihydroguanosine 5'-triphosphate => Precursor Z. (8S)-3',8-Cyclo-7,8-dihydroguanosine 5'-triphosphate + H2O <=> Precursor Z + Diphosphate (R11372, EC 4.6.1.17). Catalysed by cyclic pyranopterin monophosphate synthase: moaC (BN44_10946), moaC (BN44_70120).
3) Precursor Z => Molybdopterin. Precursor Z + 2 Thiocarboxy-[sulfur-carrier protein] <=> Molybdopterin + 2 Sulfur-carrier protein (R09395, EC 2.8.1.12). Catalysed by molybdopterin synthase catalytic subunit: moaE (BN44_10948); MoaE-MoaD fusion protein: moaX (BN44_70119).
4) Molybdopterin => Adenylated molybdopterin. Reaction R09726. No gene is listed for this step.
5) Adenylated molybdopterin => Molybdoenzyme molybdenum cofactor. Adenylated molybdopterin + Molybdate <=> Molybdoenzyme molybdenum cofactor + AMP + H2O (R09735, EC 2.10.1.1). Catalysed by molybdopterin molybdotransferase: moeA (BN44_10482), moeA (BN44_11106).

[C1-unit interconversion, prokaryotes (module M00140, partly present)]
1) Tetrahydrofolate => 5,10-Methylenetetrahydrofolate. 5,10-Methylenetetrahydrofolate + Glycine + H2O <=> Tetrahydrofolate + L-Serine (R00945, EC 2.1.2.1). Catalysed by glycine hydroxymethyltransferase: glyA (BN44_10087), glyA (BN44_11217).
2) 5,10-Methylenetetrahydrofolate <=> 5,10-Methenyltetrahydrofolate. 5,10-Methylenetetrahydrofolate + NADP+ <=> 5,10-Methenyltetrahydrofolate + NADPH (R01220, EC 1.5.1.5). Catalysed by methylenetetrahydrofolate dehydrogenase (NADP+) / methenyltetrahydrofolate cyclohydrolase: folD (BN44_80015).
3) 5,10-Methenyltetrahydrofolate <=> 10-Formyltetrahydrofolate. 5,10-Methenyltetrahydrofolate + H2O <=> 10-Formyltetrahydrofolate + H+ (R01655, EC 3.5.4.9). Catalysed by methylenetetrahydrofolate dehydrogenase (NADP+) / methenyltetrahydrofolate cyclohydrolase: folD.
4) 10-Formyltetrahydrofolate => Tetrahydrofolate. Reaction R00943. No gene is listed for this step.

[Further reactions]
  Cobalt-sirohydrochlorin => Cobalt-factor III. Cobalt-sirohydrochlorin + S-Adenosyl-L-methionine <=> Cobalt-factor III + S-Adenosyl-L-homocysteine (R05808, EC 2.1.1.151). Catalysed by precorrin-2 C20-methyltransferase / precorrin-3B C17-methyltransferase: cobIJ.
  Cobalt-precorrin 4 => Cobalt-precorrin 5A. Cobalt-precorrin 4 + S-Adenosyl-L-methionine <=> Cobalt-precorrin 5A + S-Adenosyl-L-homocysteine (R05810, EC 2.1.1.271). Catalysed by precorrin-4/cobalt-precorrin-4 C11-methyltransferase: cobM.
  Cobalt-precorrin 6 => Cobalt-dihydro-precorrin 6. Cobalt-precorrin 6 + NADH + H+ <=> Cobalt-dihydro-precorrin 6 + NAD+ (R05812, EC 1.3.1.106). Catalysed by precorrin-6A/cobalt-precorrin-6A reductase: cobK.
  Cobalt-dihydro-precorrin 6 => Cobalt-precorrin 7. Cobalt-dihydro-precorrin 6 + S-Adenosyl-L-methionine <=> Cobalt-precorrin 7 + S-Adenosyl-L-homocysteine + CO2 (R07774, EC 2.1.1.196). Catalysed by precorrin-6B C5,15-methyltransferase / cobalt-precorrin-6B C5,C15-methyltransferase: cobL.
  Cobalt-precorrin 7 => Cobalt-precorrin 8. Cobalt-precorrin 7 + S-Adenosyl-L-methionine <=> Cobalt-precorrin 8 + S-Adenosyl-L-homocysteine (R07775, EC 2.1.1.289). Catalysed by precorrin-6B C5,15-methyltransferase / cobalt-precorrin-6B C5,C15-methyltransferase: cobL.
  Cobalt-precorrin 8 <=> Cobyrinate (R05814, EC 5.4.99.60). Catalysed by precorrin-8X/cobalt-precorrin-8 methylmutase: cobH.
  Cobyrinate => Cob(II)yrinate a,c diamide. Cobyrinate + 2 L-Glutamine + 2 ATP + 2 H2O <=> Cob(II)yrinate a,c diamide + 2 L-Glutamate + 2 ADP + 2 Orthophosphate (R05815, EC 6.3.5.11). Catalysed by cobyrinic acid a,c-diamide synthase: cobB.
  3-Ketoglutaryl-[acp] methyl ester => 3-Hydroxyglutaryl-[acp] methyl ester. 3-Ketoglutaryl-[acp] methyl ester + NADPH + H+ <=> 3-Hydroxyglutaryl-[acp] methyl ester + NADP+ (R10116, EC 1.1.1.100). Catalysed by 3-oxoacyl-[acyl-carrier protein] reductase: fabG (BN44_10279), fabG (BN44_11517).
  3-Ketopimeloyl-[acp] methyl ester => 3-Hydroxypimeloyl-[acp] methyl ester. 3-Ketopimeloyl-[acp] methyl ester + NADPH + H+ <=> 3-Hydroxypimeloyl-[acp] methyl ester + NADP+ (R10120, EC 1.1.1.100). Catalysed by 3-oxoacyl-[acyl-carrier protein] reductase: fabG.
  Chorismate <=> 4-Hydroxybenzoate. 4-Hydroxybenzoate + Pyruvate <=> Chorismate (R01302, EC 4.1.3.40). Catalysed by chorismate lyase: BN44_60424.
  2-Methoxy-6-all-trans-polyprenyl-1,4-benzoquinol => 5-Methoxy-2-methyl-3-(all-trans-polyprenyl)benzene-1,4-diol. S-Adenosyl-L-methionine + 2-Methoxy-6-all-trans-polyprenyl-1,4-benzoquinol <=> S-Adenosyl-L-homocysteine + 5-Methoxy-2-methyl-3-(all-trans-polyprenyl)benzene-1,4-diol (R09737, EC 2.1.1.201). Catalysed by demethylmenaquinone methyltransferase / 2-methoxy-6-polyprenyl-1,4-benzoquinol methylase: ubiE.
  D-Fructose 6-phosphate => D-Mannose 6-phosphate. D-Mannose 6-phosphate <=> D-Fructose 6-phosphate (R00772, EC 5.3.1.8). Catalysed by mannose-6-phosphate isomerase: manA (BN44_70039).
  D-Mannose 1-phosphate => GDP-mannose. GTP + D-Mannose 1-phosphate <=> Diphosphate + GDP-mannose (R00885, EC 2.7.7.13). Catalysed by mannose-1-phosphate guanylyltransferase: manB (BN44_70051).
  D-Glucose 1-phosphate => UDP-glucose. UTP + D-Glucose 1-phosphate <=> Diphosphate + UDP-glucose (R00289, EC 2.7.7.9). Catalysed by UTP--glucose-1-phosphate uridylyltransferase: galU (BN44_11105).
  UDP-glucose => UDP-glucuronate. UDP-glucose + H2O + 2 NAD+ <=> UDP-glucuronate + 2 NADH + 2 H+ (R00286, EC 1.1.1.22). Catalysed by UDPglucose 6-dehydrogenase: rkpK (BN44_10361).
  2-Oxo-3-hydroxy-4-phosphobutanoate <=> O-Phospho-4-hydroxy-L-threonine. O-Phospho-4-hydroxy-L-threonine + 2-Oxoglutarate <=> 2-Oxo-3-hydroxy-4-phosphobutanoate + L-Glutamate (R05085, EC 2.6.1.52). Catalysed by phosphoserine aminotransferase: serC (BN44_10965).
  Pyridoxine phosphate => Pyridoxal phosphate. Pyridoxine phosphate + Oxygen <=> Hydrogen peroxide + Pyridoxal phosphate (R00278, EC 1.4.3.5). Catalysed by pyridoxamine 5'-phosphate oxidase: pdxH (BN44_60070).
  (2S)-2-Phospholactate => (2S)-Lactyl-2-diphospho-5'-guanosine. (2S)-2-Phospholactate + GTP <=> (2S)-Lactyl-2-diphospho-5'-guanosine + Diphosphate (R09397, EC 2.7.7.68). Catalysed by 2-phospho-L-lactate/phosphoenolpyruvate guanylyltransferase: BN44_60466.
  (2S)-Lactyl-2-diphospho-5'-guanosine + 7,8-Didemethyl-8-hydroxy-5-deazariboflavin => Coenzyme F420-0. 7,8-Didemethyl-8-hydroxy-5-deazariboflavin + (2S)-Lactyl-2-diphospho-5'-guanosine <=> Coenzyme F420-0 + GMP (R09398, EC 2.7.8.28). Catalysed by LPPG:FO 2-phospho-L-lactate transferase: cofD (BN44_70046).
  3-Aminopropanal => beta-Alanine. 3-Aminopropanal + NAD+ + H2O <=> beta-Alanine + NADH + H+ (R00904, EC 1.2.1.3). Catalysed by aldehyde dehydrogenase (NAD+): BN44_10176, BN44_10257, aldA (BN44_10838).
  8-Amino-7-(carboxyamino)nonanoate => Dethiobiotin. 8-Amino-7-(carboxyamino)nonanoate + ATP <=> Dethiobiotin + ADP + Orthophosphate (R12934, EC 6.3.3.3). Catalysed by dethiobiotin synthetase: bioD.
  L-Glutamate => gamma-L-Glutamyl-L-cysteine. ATP + L-Glutamate + L-Cysteine <=> ADP + Orthophosphate + gamma-L-Glutamyl-L-cysteine (R00894, EC 6.3.2.2). Catalysed by glutamate---cysteine ligase: BN44_120102.
  D-Ribose 5-phosphate + D-Glyceraldehyde 3-phosphate + L-Glutamine => Pyridoxal phosphate. D-Ribose 5-phosphate + D-Glyceraldehyde 3-phosphate + L-Glutamine <=> Pyridoxal phosphate + L-Glutamate + 3 H2O + Orthophosphate (R10089, EC 4.3.3.6). Catalysed by pyridoxal 5'-phosphate synthase pdxS subunit: snzP (BN44_60069); pyridoxal 5'-phosphate synthase pdxT subunit: snoP (BN44_60067).
  Chorismate => 4-Amino-4-deoxychorismate. Chorismate + L-Glutamine <=> 4-Amino-4-deoxychorismate + L-Glutamate (R01716, EC 2.6.1.85). Catalysed by para-aminobenzoate synthetase component II: trpG (BN44_10019); para-aminobenzoate synthetase component I: pabB (BN44_11119).
  4-Amino-4-deoxychorismate => 4-Aminobenzoate. 4-Amino-4-deoxychorismate <=> 4-Aminobenzoate + Pyruvate (R05553, EC 4.1.3.38). Catalysed by 4-amino-4-deoxychorismate lyase: BN44_10885.
  Heme => Heme O. Heme + H2O + trans,trans-Farnesyl diphosphate <=> Heme O + Diphosphate (R07411, EC 2.5.1.141). Catalysed by heme o synthase: ctaB (BN44_11630).
  Heme O => Heme A. Heme O + H2O + 2 Acceptor <=> Heme A + 2 Reduced acceptor (R07412, EC 1.17.99.9). Catalysed by heme a synthase: BN44_20010.
  GTP => 7,8-Dihydroneopterin 3'-triphosphate. GTP + H2O <=> 7,8-Dihydroneopterin 3'-triphosphate + Formate (R00424, EC 3.5.4.16). Catalysed by GTP cyclohydrolase IA: folE (BN44_110105).
  4-Methyl-5-(2-phosphooxyethyl)thiazole + 4-Amino-5-hydroxymethyl-2-methylpyrimidine diphosphate => Thiamin monophosphate. 4-Amino-5-hydroxymethyl-2-methylpyrimidine diphosphate + 4-Methyl-5-(2-phosphooxyethyl)thiazole <=> Diphosphate + Thiamin monophosphate (R03223, EC 2.5.1.3). Catalysed by thiamine-phosphate pyrophosphorylase: thiE.
  NAD+ => NADP+. ATP + NAD+ <=> ADP + NADP+ (R00104, EC 2.7.1.23). Catalysed by NAD+ kinase: ppnK (BN44_20261).
  Dihydrofolate <=> Folate. Dihydrofolate + NAD+ <=> Folate + NADH + H+ (R02235, EC 1.5.1.3). Catalysed by dihydrofolate reductase: dfrA.
  Folate => Tetrahydrofolate. Tetrahydrofolate + 2 NAD+ <=> Folate + 2 NADH + 2 H+ (R00937, EC 1.5.1.3). Catalysed by dihydrofolate reductase: dfrA.
  Tetrahydrofolate <=> THF-L-glutamate. ATP + Tetrahydrofolate + L-Glutamate <=> ADP + Orthophosphate + THF-L-glutamate (R00942, EC 6.3.2.17). Catalysed by dihydrofolate synthase / folylpolyglutamate synthase: folC.
  Folate => Tetrahydrofolate. Tetrahydrofolate + 2 NADP+ <=> Folate + 2 NADPH + 2 H+ (R00940, EC 1.5.1.3). Catalysed by dihydrofolate reductase: dfrA.
  Dihydrofolate <=> Folate. Dihydrofolate + NADP+ <=> Folate + NADPH + H+ (R02236, EC 1.5.1.3). Catalysed by dihydrofolate reductase: dfrA.
  4-Amino-5-hydroxymethyl-2-methylpyrimidine => 4-Amino-2-methyl-5-(phosphooxymethyl)pyrimidine. ATP + 4-Amino-5-hydroxymethyl-2-methylpyrimidine <=> ADP + 4-Amino-2-methyl-5-(phosphooxymethyl)pyrimidine (R03471, EC 2.7.1.49). Catalysed by hydroxymethylpyrimidine/phosphomethylpyrimidine kinase: thiD.
  Enzyme N6-(dihydrolipoyl)lysine <=> Enzyme N6-(lipoyl)lysine. Enzyme N6-(dihydrolipoyl)lysine + NAD+ <=> Enzyme N6-(lipoyl)lysine + NADH + H+ (R07618, EC 1.8.1.4). Catalysed by dihydrolipoyl dehydrogenase: lpd (BN44_10512).
  L-Methionine => S-Adenosyl-L-methionine. Orthophosphate + Diphosphate + S-Adenosyl-L-methionine <=> ATP + L-Methionine + H2O (R00177, EC 2.5.1.6). Catalysed by S-adenosylmethionine synthetase: metK (BN44_11568).
  Nicotinamide => Nicotinate. Nicotinamide + H2O <=> Nicotinate + Ammonia (R01268, EC 3.5.1.19). Catalysed by nicotinamidase/pyrazinamidase: pncA (BN44_40334).
  Nicotinate => Nicotinate D-ribonucleotide. Nicotinate D-ribonucleotide + Diphosphate + ADP + Orthophosphate <=> Nicotinate + 5-Phospho-alpha-D-ribose 1-diphosphate + ATP + H2O + H+ (R01724, EC 6.3.4.21). Catalysed by nicotinate phosphoribosyltransferase: BN44_10636, BN44_11496.
  Cob(I)alamin => Cobamide coenzyme. ATP + Cob(I)alamin <=> Triphosphate + Cobamide coenzyme (R01492, EC 2.5.1.17). Catalysed by cob(I)alamin adenosyltransferase: BN44_11470; cob(I)alamin adenosyltransferase: cobO.
  L-Cysteine => [Enzyme]-S-sulfanylcysteine. [Enzyme]-cysteine + L-Cysteine <=> [Enzyme]-S-sulfanylcysteine + L-Alanine (R07460, EC 2.8.1.7). Catalysed by cysteine desulfurase: iscS (BN44_60519).
  Reduced FMN => Dimethylbenzimidazole. Reduced FMN + Oxygen <=> Dimethylbenzimidazole + D-Erythrose 4-phosphate + H2O (R09083, EC 1.13.11.79). Catalysed by 5,6-dimethylbenzimidazole synthase: BN44_10343.
  7,8-Dihydrobiopterin => Tetrahydrobiopterin. Tetrahydrobiopterin + NADP+ <=> 7,8-Dihydrobiopterin + NADPH + H+ (R11765, EC 1.5.1.3). Catalysed by dihydrofolate reductase: dfrA.
  THF-polyglutamate <=> THF-polyglutamate. ATP + THF-polyglutamate(n) + L-Glutamate <=> ADP + Orthophosphate + THF-polyglutamate(n+1) (R04241, EC 6.3.2.17). Catalysed by dihydrofolate synthase / folylpolyglutamate synthase: folC.

[Modules complete in this genome]
  Adenine ribonucleotide biosynthesis, IMP => ADP,ATP (M00049)
  Pyrimidine ribonucleotide biosynthesis, UMP => UDP/UTP,CDP/CTP (M00052)
  NAD biosynthesis, aspartate => quinolinate => NAD (M00115)
  Pantothenate biosynthesis, valine/L-aspartate => pantothenate (M00119)
  Coenzyme A biosynthesis, pantothenate => CoA (M00120)
  Cobalamin biosynthesis, cobyrinate a,c-diamide => cobalamin (M00122)
  Biotin biosynthesis, pimeloyl-ACP/CoA => biotin (M00123)
  Siroheme biosynthesis, glutamyl-tRNA => siroheme (M00846)
  Lipoic acid biosynthesis, plants and bacteria, octanoyl-ACP => dihydrolipoyl-E2/H (M00881)
  Heme biosynthesis, bacteria, glutamyl-tRNA => coproporphyrin III => heme (M00926)
  Pyridoxal phosphate biosynthesis, R5P + glyceraldehyde-3P + glutamine => pyridoxal-P (M00916)
